One subsystem of AGORA2 Klebsiella pneumoniae G5 2, a genome-scale metabolic model of Klebsiella pneumoniae G5 2, version 2.01: 3 reactions and 4 genes.
Reactions are grouped by the subsystem they have in other AGORA2 strains.

1. 6, 7-Dihydropteridine Reductase, EC 1.5.1.34
   6,7-dihydrobiopterin + proton + Nicotinamide adenine dinucleotide - reduced => Nicotinamide adenine dinucleotide + 5,6,7,8-tetrahydrobiopterin  (cytoplasm)
   Genes: K689_RS0109610
   MetaNetX MNXR97436

2. GTP Cyclohydrolase I, EC 3.5.4.16
   GTP + Water => 7,8-dihydroneopterin 3-triphosphate(4-) + Formate + proton  (cytoplasm)
   Genes: K689_RS0124965 or K689_RS0124780 or WP_019705227.1
   Rhea 17476; KEGG R00424; MetaNetX MNXR100453

3. NADPH:6, 7-Dihydropteridine Oxidoreductase Ec:1.5.1.34
   6,7-dihydrobiopterin + proton + Nicotinamide adenine dinucleotide phosphate - reduced => Nicotinamide adenine dinucleotide phosphate + 5,6,7,8-tetrahydrobiopterin  (cytoplasm)
   Genes: K689_RS0109610
   MetaNetX MNXR105334

Subsystem: Tetrahydrobiopterin metabolism